Cardiolipin Biosynthesis CL(10:0/i-15:0/16:0/22:0) (SMP0181391, PW183083)

Organism: Homo sapiens
Category: Metabolic

Reactions among these elements
1. Dihydroxyacetone phosphate + NADH => Glycerol 3-phosphate + NAD; catalysed by Glycerol-3-phosphate dehydrogenase [NAD(+)], cytoplasmic (GPD1)
2. Decanoyl-CoA + Glycerol 3-phosphate => Coenzyme A + LysoPA(10:0/0:0); catalysed by Glycerol-3-phosphate acyltransferase (GPAM), glycerol-3-phosphate acyltransferase
3. LysoPA(10:0/0:0) + Isopentadecanoyl-CoA => Coenzyme A + PA(10:0/i-15:0); catalysed by 1-Acyl-sn-glycerol-3-phosphate acyltransferase epsilon

Proteins
Glycerol-3-phosphate dehydrogenase [NAD(+)], cytoplasmic (GPD1, P21695); 1-Acyl-sn-glycerol-3-phosphate acyltransferase epsilon (AGPAT5, Q9NUQ2); Phosphatidate cytidylyltransferase 2 (CDS2, O95674); CDP-diacylglycerol--glycerol-3-phosphate 3-phosphatidyltransferase, mitochondrial (PGS1, Q32NB8); Phosphatidylglycerophosphatase and protein-tyrosine phosphatase 1 (PTPMT1, Q8WUK0); Cardiolipin synthase (CRLS1, Q9UJA2); Glycerol-3-phosphate acyltransferase

Genes in the diagram
GPAM

Metabolites
CDP-DG(16:0/22:0); Coenzyme A; Cytidine monophosphate; Cytidine triphosphate; Decanoyl-CoA; Dihydroxyacetone phosphate; Glycerol 3-phosphate; Hydrogen Ion; Isopentadecanoyl-CoA; LysoPA(10:0/0:0); NAD; NADH; PA(10:0/i-15:0); PG(16:0/16:0); Phosphate; Pyrophosphate; Water

Summary
Cardiolipin (CL) is an important component of the inner mitochondrial membrane where it constitutes about 20% of the total lipid composition. It is essential for the optimal function of numerous enzymes that are involved in mitochondrial energy metabolism (Wikipedia). Cardiolipin biosynthesis occurs mainly in the mitochondria, but there also exists an alternative synthesis route for CDP-diacylglycerol that takes place in the endoplasmic reticulum. This second route may supplement this pathway. All membrane-localized enzymes are coloured dark green in the image. First, dihydroxyacetone phosphate (or glycerone phosphate) from glycolysis is used by the cytosolic enzyme glycerol-3-phosphate dehydrogenase [NAD(+)] to synthesize sn-glycerol 3-phosphate. Second, the mitochondrial outer membrane enzyme glycerol-3-phosphate acyltransferase esterifies an acyl-group to the sn-1 position of sn-glycerol 3-phosphate to form 1-acyl-sn-glycerol 3-phosphate (lysophosphatidic acid or LPA). Third, the enzyme 1-acyl-sn-glycerol-3-phosphate acyltransferase converts LPA into phosphatidic acid (PA or 1,2-diacyl-sn-glycerol 3-phosphate) by esterifying an acyl-group to the sn-2 position of the glycerol backbone. PA is then transferred to the inner mitochondrial membrane to continue cardiolipin synthesis. Fourth, magnesium-dependent phosphatidate cytidylyltransferase catalyzes the conversion of PA into CDP-diacylglycerol. Fifth, CDP-diacylglycerol--glycerol-3-phosphate 3-phosphatidyltransferase synthesizes phosphatidylglycerophosphate (PGP). Sixth, phosphatidylglycerophosphatase and protein-tyrosine phosphatase dephosphorylates PGP to form phosphatidylglycerol (PG). Last, cardiolipin synthase catalyzes the synthesis of cardiolipin by transferring a phosphatidyl group from a second CDP-diacylglycerol to PG. It requires a divalent metal cation cofactor.

References
PMID 16678169, PMID 21173190, PMID 22409430, PMID 16460752, PMID 24549054, PMID 7772607, PMID 14702039, PMID 17974005